Arginine and proline metabolism in Parabacteroides distasonis ATCC 8503
Subsystem of Parabacteroides distasonis ATCC 8503 (maitevs/proyecto_redes), a genome-scale metabolic model of Parabacteroides distasonis ATCC 8503. It holds 30 reactions and 31 genes.
The model file names no subsystems; reactions are grouped by the subsystem or pathway that their identifiers have in BiGG, VMH, KEGG or MetaCyc, so a group may be only a fragment of its pathway.

- N(2)-acetyl-L-ornithine + 2-Oxoglutarate ⇌ 2-acetamido-5-oxopentanoate + L-glutamate in the cytosol. Acetylornithine transaminase (EC 2.6.1.11), encoded by 435591_13_64_7_peg.
- 2-acetamido-5-oxopentanoate + Nicotinamide adenine dinucleotide phosphate + Hydrogenphosphate ⇌ N-acetyl-L-gamma-glutamyl phosphate(3-) + Proton + Nicotinamide adenine dinucleotide phosphate - reduced in the cytosol. N-acetyl-g-glutamyl-phosphate reductase (EC 1.2.1.38), encoded by 435591_13_474_5_peg.
- Acetyl-CoA + L-glutamate → N-acetyl-L-glutamate(2-) + Coenzyme A + Proton in the cytosol. N-acetylglutamate synthase (EC 2.3.1.1), encoded by 435591_13_66_3_peg.
- N-acetyl-L-glutamate(2-) + ATP-energy → N-acetyl-L-gamma-glutamyl phosphate(3-) + ADP in the cytosol. Acetylglutamate kinase (EC 2.7.2.8), encoded by 435591_18_peg_486.
- ATP-energy + L-glutamate → ADP + L-Glutamate 5-phosphate in the cytosol. Glutamate 5-kinase (EC 2.7.2.11), encoded by 435591_13_2241_peg.
- L-Glutamate 5-phosphate + Proton + Nicotinamide adenine dinucleotide phosphate - reduced ⇌ L-Glutamate 5-semialdehyde + Nicotinamide adenine dinucleotide phosphate + Hydrogenphosphate in the cytosol. Glutamate-5-semialdehyde dehydrogenase, reversible, encoded by 435591_13_2242_peg.
- L-Glutamate 5-semialdehyde → 1-Pyrroline-5-carboxylate + Proton + Water in the cytosol. L-Glutamate 5-Semialdehyde Dehydratase (Spontaneous), no gene assigned.
- 1-Pyrroline-5-carboxylate + 2 Proton + Nicotinamide adenine dinucleotide phosphate - reduced → Nicotinamide adenine dinucleotide phosphate + L-proline in the cytosol. Pyrroline-5-Carboxylate Reductase (EC 1.5.1.2), no gene assigned.
- Nicotinamide adenine dinucleotide phosphate + L-proline ⇌ 1-Pyrroline-5-carboxylate + 2 Proton + Nicotinamide adenine dinucleotide phosphate - reduced in the cytosol. L-ProlineNADP+ 5-oxidoreductase, encoded by 435591_18_peg_2289.
- 1-Pyrroline-5-carboxylate + 2 Water + Nicotinamide adenine dinucleotide → L-glutamate + Proton + Nicotinamide adenine dinucleotide - reduced in the cytosol. 1-pyrroline-5-carboxylate dehydrogenase (EC 1.2.1.88, 1.5.1.12), encoded by 435591_18_peg_2291.
- Nicotinamide adenine dinucleotide + L-proline → 1-Pyrroline-5-carboxylate + 2 Proton + Nicotinamide adenine dinucleotide - reduced in the cytosol. L-ProlineNAD+ 5-Oxidoreductase (EC 1.5.1.2, 1.5.99.8), encoded by 435591_18_peg_2289.
- 4-Guanidinobutanamide + Water → 4-Guanidinobutanoate + Ammonium in the cytosol. Amidase (EC 3.5.1.4), encoded by 435591_18_peg_1203.
- 2 ATP-energy + L-glutamine + Water + Bicarbonate → 2 ADP + Carbamoyl phosphate + L-glutamate + 2 Proton + Hydrogenphosphate in the cytosol. Carbamoyl-Phosphate Synthase (Glutamine-Hydrolysing) (EC 6.3.5.5), encoded by 435591_13_3389_1_peg or 435591_13_3584_1_peg or 435591_13_418_1_peg or 435591_13_564_4_peg or 435591_13_565_1_peg.
- Carbamoyl phosphate + L-Ornithine ⇌ L-citrulline + Proton + Hydrogenphosphate in the cytosol. Ornithine carbamoyltransferase (EC 2.1.3.3), encoded by 435591_13_2244_22_peg.
- L-aspartate + ATP-energy + L-citrulline → AMP + N(omega)-(L-Arginino)succinate + Proton + Diphosphate in the cytosol. Argininosuccinate Synthase (EC 6.3.4.5), encoded by 435591_13_65_23_peg.
- N(omega)-(L-Arginino)succinate ⇌ L-arginine + Fumarate in the cytosol. Argininosuccinate Lyase (EC 4.3.2.1), encoded by 435591_13_3647_26_peg or 435591_13_3681_25_peg.
- L-arginine + Proton → Agmatinium(2+) + Carbon dioxide in the cytosol. Arginine decarboxylase (EC 4.1.1.19), no gene assigned.
- Agmatinium(2+) + Water → N-Carbamoylputrescine + Ammonium in the cytosol. Agmantine deiminase, encoded by 435591_18_peg_1204.
- 2 Proton + Water + N-Carbamoylputrescine → Carbon dioxide + Ammonium + Putrescine in the cytosol. N-Carbamoylputrescine amidase, encoded by 435591_18_peg_1203.
- N(2)-acetyl-L-ornithine + Carbamoyl phosphate → Hydrogenphosphate + N-Acetyl-L-citrulline + Proton in the cytosol. N-acetylornithine carbamoyltransferase, encoded by 435591_18_peg_2299.
- 2-Oxoglutarate + Erythro-4-hydroxy-L-glutamate(1-) → 4-hydroxy-2-oxoglutarate(2-) + L-glutamate in the cytosol. L-Erythro-4-Hydroxyglutamate:2-Oxoglutarate Aminotransferase (EC 2.6.1.23), encoded by 435591_18_peg_1407 or 435591_18_peg_2056 or 435591_18_peg_3558 or 435591_18_peg_1495 or 435591_18_peg_1005 or 435591_18_peg_1446 or 435591_18_peg_1461.
- S-Adenosyl-L-methionine + Proton ⇌ S-Adenosylmethioninamine + Carbon dioxide in the cytosol. Adenosylmethionine decarboxylase, no gene assigned.
- Acetyl-CoA + Spermidine → Coenzyme A + Proton + N(1)-acetylspermidinium(2+) in the cytosol. Spermidine acetyltransferase (EC 2.3.1.57), encoded by 435591_18_peg_1464.
- Acetyl-CoA + Spermidine → Coenzyme A + Proton + N(8)-acetylspermidinium(2+) in the cytosol. Spermidine acetyltransferase (N8) (EC 2.3.1.57, 2.6.1.29), encoded by 435591_18_peg_1464.
- 2-Oxoglutarate + L-Ornithine → L-Glutamate 5-semialdehyde + L-glutamate in the cytosol. Ornithine transaminase (EC 2.6.1.13), encoded by 435591_18_peg_2710.
- 5-Methylthio-5-deoxy-D-ribose 1-phosphate ⇌ 5-Methylthio-5-deoxy-D-ribulose 1-phosphate in the cytosol. 5-Methylthioribose-1-Phosphate Isomerase (EC 5.3.1.23), encoded by 435591_18_peg_2315.
- L-Ornithine → Ammonium + L-proline in the cytosol. Ornithine cyclodeaminase (EC 4.3.1.12), encoded by 435591_13_1451_peg.
- Water + N-succinyl-L-citrulline → L-citrulline + Proton + Succinate in the cytosol. N-succinyl-L-citrulline desuccinylase (spontaneous), no gene assigned.
- L-Ornithine + Succinate → Water + N2-Succinyl-L-ornithine in the cytosol. Putative succinylornthine synthesis (hypothetical reaction), no gene assigned.
- Trans-4-hydroxy-L-proline → 1-Pyrroline-5-carboxylate + Proton + Water in the cytosol. Hydroxyproline dehydratase, no gene assigned.

Genes: 435591_13_65_23_peg, 435591_18_peg_486, 435591_13_66_3_peg, 435591_13_64_7_peg, 435591_13_474_5_peg, 435591_13_2242_peg, 435591_13_2241_peg, 435591_13_2244_22_peg, 435591_18_peg_1204, 435591_18_peg_1203, 435591_18_peg_2291, 435591_13_3389_1_peg, 435591_13_3584_1_peg, 435591_13_418_1_peg, 435591_13_564_4_peg, 435591_13_565_1_peg, 435591_18_peg_1407, 435591_18_peg_2056, 435591_18_peg_3558, 435591_18_peg_1495, 435591_18_peg_1005, 435591_18_peg_1446, 435591_18_peg_1461, 435591_18_peg_2289, 435591_13_3647_26_peg, 435591_13_3681_25_peg, 435591_18_peg_1464, 435591_18_peg_2710, 435591_18_peg_2315, 435591_13_1451_peg, 435591_18_peg_2299